iRBC283 (SysBioengLab/IIQ3823-Optimization-of-Metabolic-Networks), a genome-scale metabolic model of an organism or community that the file does not name: subsystems with one or two reactions

Arginine and Proline Metabolism
- S-Adenosyl-L-methionine + H+ => S-Adenosylmethioninamine + CO2 in the cytosol. Adenosylmethionine decarboxylase (EC 4.1.1.50), encoded by Amd1_AT1.
- 5-Methylthioadenosine + Phosphate => 5-Methylthio-5-deoxy-D-ribose 1-phosphate + Adenine in the cytosol. 5  methylthioadenosine phosphorylase (EC 2.4.2.28), encoded by Mtap_AT1.

ROS Detoxification
- 2 Hydrogen peroxide => 2 H2O + O2 in the cytosol. Catalase (EC 1.11.1.21, 1.11.1.6), encoded by Cat_AT1.

Glutamate metabolism
- ATP C10H12N5O13P3 + L-Glutamate + Ammonium => ADP C10H12N5O10P2 + L-Glutamine + H+ + Phosphate in the cytosol. Glutamine synthetase (EC 6.3.1.2), encoded by Glul_AT1.
- Oxidized glutathione + H+ + NADPH => 2 Reduced glutathione + NADP+ in the cytosol. Glutathione oxidoreductase (EC 1.8.1.7), encoded by Gsr_AT2.

Ascorbate and Aldarate Metabolism
- Dehydroascorbate + 2 Reduced glutathione => L-Ascorbate + Oxidized glutathione in the cytosol. Glutathione dehydrogenase (dehydroascorbate reductase) (EC 1.8.5.1), no gene assigned.

Miscellaneous
- CO2 + H2O <=> H+ + Bicarbonate in the cytosol. HCO3 equilibration reaction (EC 4.2.1.1), encoded by Ca1_AT1 or Ca2_AT1 or Ca3_AT1.

Eicosanoid Metabolism
- H2O + Leukotriene A4 cytosol => Leukotriene B4(1-) in the cytosol. Leukotriene A-4 hydrolase (EC 3.3.2.6), encoded by Lta4h_AT1.

Pyrimidine Catabolism
- H2O + UMP C9H11N2O9P => Phosphate + Uridine in the cytosol. 5'-nucleotidase (UMP) (EC 3.1.3.5), encoded by Nt5C3_AT1.

Pyrimidine Biosynthesis
- H+ + Orotidine 5'-phosphate => CO2 + UMP C9H11N2O9P in the cytosol. Orotidine-5'-phosphate decarboxylase (EC 4.1.1.23), encoded by Umps_AT1.
- Orotidine 5'-phosphate + Diphosphate <=> Orotate C5H3N2O4 + 5-Phospho-alpha-D-ribose 1-diphosphate in the cytosol. Orotate phosphoribosyltransferase (EC 2.4.2.10), encoded by Umps_AT1.

Phenylalanine metabolism
- 2-Oxoglutarate + L-Phenylalanine <=> L-Glutamate + Phenylpyruvate in the cytosol. Phenylalanine transaminase (EC 2.6.1.1, 2.6.1.5, 2.6.1.57), encoded by Got1_AT1.

Oxidative Phosphorylation
- H2O + Diphosphate => H+ + 2 Phosphate in the cytosol. Inorganic diphosphatase (EC 3.6.1.1), encoded by Ppa2_AT1 or Ppa2_AT2 or Ppa2_AT3 or Ppa2_AT4.

Starch and Sucrose Metabolism
- H2O + 2 NAD+ + UDPglucose => 3 H+ + 2 NADH + UDP-D-glucuronate in the cytosol. UDPglucose 6-dehydrogenase (EC 1.1.1.22), encoded by Ugdh_AT1.